A KEGG organism pathway
Organism: Salmonella enterica subsp. enterica serovar Gallinarum/pullorum RKS5078 (Prokaryotes > Bacteria > Enterobacteria > Salmonella)
Projected from a reference pathway through KEGG orthologs, so not all of it need apply to this organism.

Reactions:
  5-Fluoromuconolactone => 2-Maleylacetate. 5-Fluoromuconolactone + H2O <=> 2-Maleylacetate + Hydrofluoric acid (R08120, EC 3.1.1.45). Catalysed by carboxymethylenebutenolidase: dlhH (SPUL_3464).
  4-Fluoromuconolactone => 2-Maleylacetate. 4-Fluoromuconolactone + H2O <=> 2-Maleylacetate + Hydrofluoric acid (R08121, EC 3.1.1.45). Catalysed by carboxymethylenebutenolidase: dlhH.

This pathway is Fluorobenzoate degradation - Salmonella enterica subsp. enterica serovar Gallinarum/pullorum RKS5078.
KEGG pathway sel00364
Class: Metabolism > Xenobiotics biodegradation and metabolism
